One subsystem of blankName (saracardoso/Metabolic_Models), a genome-scale metabolic model of Homo sapiens: 38 reactions and 9 genes.

reaction | equation | compartment | EC | gene rule | PMID
MAR03326 | hexacosenoyl-CoA + O2 -> H2O2 + trans,cis-2,17-hexacosadienoyl-CoA | peroxisome | 1.3.3.6 | ACOX3 or ACOX1 | -
MAR03327 | H2O + trans,cis-2,17-hexacosadienoyl-CoA -> 3(S)-hydroxy-hexacosenoyl-CoA | peroxisome | 4.2.1.17 | HADHA and EHHADH and ECI1 and ECI2 | -
MAR03328 | 3(S)-hydroxy-hexacosenoyl-CoA + NAD+ -> 3-oxo-hexacosenoyl-CoA + H+ + NADH | peroxisome | 1.1.1.35, 1.1.1.211 | ACAA1 and EHHADH and HSD17B4 | -
MAR03329 | 3-oxo-hexacosenoyl-CoA + CoA -> (15Z)-tetracosenoyl-CoA + acetyl-CoA | peroxisome | 2.3.1.16 | ACAA1 and MYO5B | -
MAR03330 | (15Z)-tetracosenoyl-CoA + O2 -> H2O2 + trans,cis-2,15-tetracosadienoyl-CoA | peroxisome | 1.3.3.6 | ACOX3 or ACOX1 | -
MAR03331 | H2O + trans,cis-2,15-tetracosadienoyl-CoA -> 3(S)-hydroxy-cis-15-tetracosaenoyl-CoA | peroxisome | 4.2.1.17 | HADHA and EHHADH and ECI1 and ECI2 | -
MAR03332 | 3(S)-hydroxy-cis-15-tetracosaenoyl-CoA + NAD+ -> 3-oxo-cis-15-tetracosaenoyl-CoA + H+ + NADH | peroxisome | 1.1.1.35, 1.1.1.211 | ACAA1 and EHHADH and HSD17B4 | -
MAR03333 | 3-oxo-cis-15-tetracosaenoyl-CoA + CoA -> (13Z)-docosenoyl-CoA + acetyl-CoA | peroxisome | 2.3.1.16 | ACAA1 and MYO5B | -
MAR03334 | (13Z)-docosenoyl-CoA + O2 -> H2O2 + trans,cis-2,13-docosadienoyl-CoA | peroxisome | 1.3.3.6 | ACOX3 or ACOX1 | -
MAR03335 | H2O + trans,cis-2,13-docosadienoyl-CoA -> 3(S)-hydroxy-13-cis-docosenoyl-CoA | peroxisome | 4.2.1.17 | HADHA and EHHADH and ECI1 and ECI2 | -
MAR03336 | 3(S)-hydroxy-13-cis-docosenoyl-CoA + NAD+ -> 3-oxo-13cis-docosenoyl-CoA + H+ + NADH | peroxisome | 1.1.1.35, 1.1.1.211 | ACAA1 and EHHADH and HSD17B4 | -
MAR03337 | 3-oxo-13cis-docosenoyl-CoA + CoA -> (11Z)-eicosenoyl-CoA + acetyl-CoA | peroxisome | 2.3.1.16 | ACAA1 and MYO5B | -
MAR03338 | (11Z)-eicosenoyl-CoA + O2 -> H2O2 + trans,cis-2,11-eicosadienoyl-CoA | peroxisome | 1.3.3.6 | ACOX3 or ACOX1 | -
MAR03339 | H2O + trans,cis-2,11-eicosadienoyl-CoA -> 3(S)-hydroxy-11-cis-eicosenoyl-CoA | peroxisome | 4.2.1.17 | HADHA and EHHADH and ECI1 and ECI2 | -
MAR03340 | 3(S)-hydroxy-11-cis-eicosenoyl-CoA + NAD+ -> 3-oxo-11-cis-eicosenoyl-CoA + H+ + NADH | peroxisome | 1.1.1.35, 1.1.1.211 | ACAA1 and EHHADH and HSD17B4 | -
MAR03341 | 3-oxo-11-cis-eicosenoyl-CoA + CoA -> acetyl-CoA + oleoyl-CoA | peroxisome | 2.3.1.16 | ACAA1 and MYO5B | -
MAR03342 | O2 + oleoyl-CoA -> H2O2 + trans,cis-octadeca-2,9-dienoyl-CoA | peroxisome | 1.3.3.6 | ACOX3 or ACOX1 | -
MAR03343 | H2O + trans,cis-octadeca-2,9-dienoyl-CoA -> (S)-3-hydroxyoleyleoyl-CoA | peroxisome | 4.2.1.17 | HADHA and EHHADH and ECI1 and ECI2 | -
MAR03344 | (S)-3-hydroxyoleyleoyl-CoA + NAD+ -> 3-oxooleoyl-CoA + H+ + NADH | peroxisome | 1.1.1.35, 1.1.1.211 | ACAA1 and EHHADH and HSD17B4 | -
MAR03345 | 3-oxooleoyl-CoA + CoA -> 7-hexadecenoyl-CoA + acetyl-CoA | peroxisome | 2.3.1.16 | ACAA1 and MYO5B | -
MAR03346 | 7-hexadecenoyl-CoA + O2 -> H2O2 + trans,cis-hexadeca-2,7-dienoyl-CoA | peroxisome | 1.3.3.6 | ACOX3 or ACOX1 | 1047780, 8973539, 11135616
MAR03347 | H2O + trans,cis-hexadeca-2,7-dienoyl-CoA -> (S)-3-hydroxy-7-hexadecenoyl-CoA | peroxisome | 4.2.1.17 | HADHA and EHHADH and ECI1 and ECI2 | 9920399, 10407780, 9568246, 7923814
MAR03348 | (S)-3-hydroxy-7-hexadecenoyl-CoA + NAD+ -> 3-oxo-7-hexadecenoyl-CoA + H+ + NADH | peroxisome | 1.1.1.35, 1.1.1.211 | ACAA1 and EHHADH and HSD17B4 | 7923814, 8319713, 11427448, 9920399
MAR03349 | 3-oxo-7-hexadecenoyl-CoA + CoA -> 5-tetradecenoyl-CoA + acetyl-CoA | peroxisome | 2.3.1.16 | ACAA1 and MYO5B | 7923814, 9920399, 9568246
MAR03350 | 5-tetradecenoyl-CoA + O2 -> H2O2 + trans,cis-myristo-2,5-dienoyl-CoA | peroxisome | 1.3.3.6 | ACOX3 or ACOX1 | 1047780, 8973539, 11135616
MAR03351 | H2O + trans,cis-myristo-2,5-dienoyl-CoA -> cis-(3S)-hydroxytetradec-5-enoyl-CoA | peroxisome | 4.2.1.17 | HADHA and EHHADH and ECI1 and ECI2 | 9568246, 7923814, 9920399, 10407780
MAR03352 | cis-(3S)-hydroxytetradec-5-enoyl-CoA + NAD+ -> 3-oxomyrist-5-enoyl-CoA + H+ + NADH | peroxisome | 1.1.1.35, 1.1.1.211 | ACAA1 and EHHADH and HSD17B4 | 8319713, 11427448, 9920399, 7923814
MAR03353 | 3-oxomyrist-5-enoyl-CoA + CoA -> (3Z)-dodecenoyl-CoA + acetyl-CoA | peroxisome | 2.3.1.16 | ACAA1 and MYO5B | 9920399, 9568246, 7923814
MAR03355 | (2E)-dodecenoyl-CoA <-> (3Z)-dodecenoyl-CoA | peroxisome | 5.3.3.8 | HADHA and EHHADH and ECI1 and ECI2 | 8486162
MAR03364 | O2 + palmitoleoyl-CoA -> H2O2 + trans,cis-hexadeca-2,9-dienoyl-CoA | peroxisome | 1.3.3.6 | ACOX3 or ACOX1 | 1047780, 8973539, 11135616
MAR03365 | H2O + trans,cis-hexadeca-2,9-dienoyl-CoA -> (S)-3-hydroxypalmitoleoyl-CoA | peroxisome | 4.2.1.17 | HADHA and EHHADH and ECI1 and ECI2 | 9920399, 10407780, 9568246, 7923814
MAR03367 | (S)-3-hydroxypalmitoleoyl-CoA + NAD+ -> 3-oxopalmitoleoyl-CoA + H+ + NADH | peroxisome | 1.1.1.35, 1.1.1.211 | ACAA1 and EHHADH and HSD17B4 | 7923814, 8319713, 11427448, 9920399
MAR03368 | 3-oxopalmitoleoyl-CoA + CoA -> (7Z)-tetradecenoyl-CoA + acetyl-CoA | peroxisome | 2.3.1.16 | ACAA1 and MYO5B | 7923814, 9920399, 9568246
MAR03369 | (7Z)-tetradecenoyl-CoA + O2 -> H2O2 + trans,cis-myristo-2,7-dienoyl-CoA | peroxisome | 1.3.3.6 | ACOX3 or ACOX1 | 1047780, 8973539, 11135616
MAR03370 | H2O + trans,cis-myristo-2,7-dienoyl-CoA -> cis-(3S)-hydroxytetradec-7-enoyl-CoA | peroxisome | 4.2.1.17 | HADHA and EHHADH and ECI1 and ECI2 | 9568246, 7923814, 9920399, 10407780
MAR03372 | cis-(3S)-hydroxytetradec-7-enoyl-CoA + NAD+ -> 3-oxomyrist-7-enoyl-CoA + H+ + NADH | peroxisome | 1.1.1.35, 1.1.1.211 | ACAA1 and EHHADH and HSD17B4 | 8319713, 11427448, 9920399, 7923814
MAR03373 | 3-oxomyrist-7-enoyl-CoA + CoA -> (5Z)-dodecenoyl-CoA + acetyl-CoA | peroxisome | 2.3.1.16 | ACAA1 and MYO5B | 9920399, 9568246, 7923814
MAR03375 | (2E)-dodecenoyl-CoA <-> (5Z)-dodecenoyl-CoA | peroxisome | 5.3.3.8 | HADHA and EHHADH and ECI1 and ECI2 | -

Genes: ACOX3, ACOX1, HADHA, EHHADH, ECI1, ECI2, ACAA1, HSD17B4, MYO5B

Subsystem: Beta oxidation of unsaturated fatty acids (n-9) (peroxisomal)